One subsystem of Path2Models BMID000000140766, a genome-scale metabolic model of Desulfovibrio desulfuricans (strain G20): 23 reactions and 25 genes.
The model assigns no subsystems; reactions are grouped by the KEGG pathway of their KEGG reaction, so a group may be only a fragment of its pathway. Arrows are two-way because the pipeline did not curate directions.

reaction | equation | compartment | EC | gene rule | PMID
5,10-methylenetetrahydrofolate,NADPH:dUMP C-methyltransferase | H(+) + (6R)-5,10-methylenetetrahydrofolate + dUMP + NADPH <-> dTMP + NADP(+) + (6S)-5,6,7,8-tetrahydrofolate | intracellular | 2.1.1.148 | Dde_2321 or MetaCyc_GH1L_2078_MONOMER | -
5,10-Methylenetetrahydrofolate:dUMP C-methyltransferase | (6R)-5,10-methylenetetrahydrofolate + dUMP <-> dTMP + dihydrofolate(2-) | intracellular | 2.1.1.45 | - | -
5,6,7,8-tetrahydrofolate:NADP+ oxidoreductase | H(+) + dihydrofolate(2-) + NADPH <-> NADP(+) + (6S)-5,6,7,8-tetrahydrofolate | intracellular | 1.5.1.3 | - | -
5-methyltetrahydrofolate:NADP+ oxidoreductase | H(+) + (6R)-5,10-methylenetetrahydrofolate + NADPH <-> 5-methyltetrahydrofolate(2-) + NADP(+) | intracellular | 1.5.1.20, 1.7.99.5 | Dde_2525 | -
5-Methyltetrahydrofolate:L-homocysteine S-methyltransferase | L-methionine zwitterion + (6S)-5,6,7,8-tetrahydrofolate <-> homocysteine zwitterion + 5-methyltetrahydrofolate(2-) | intracellular | 2.1.1.13, 2.1.1.14 | Dde_2115 or Dde_2328 or MetaCyc_GH1L_1891_MONOMER | -
5-methyltetrahydrofolate:NAD+ oxidoreductase | H(+) + NADH(2-) + (6R)-5,10-methylenetetrahydrofolate <-> 5-methyltetrahydrofolate(2-) + NAD(+) | intracellular | 1.5.1.20 | Dde_2525 or MetaCyc_GH1L_2263_MONOMER | -
5-methyltetrahydrofolate:ferredoxin oxidoreductase | 2 H(+) + 2 reduced ferredoxin + (6R)-5,10-methylenetetrahydrofolate <-> 2 oxidized ferredoxin + 5-methyltetrahydrofolate(2-) | intracellular | 1.5.7.1 | Dde_2525 | -
Trimethylsulfonium:tetrahydrofolate N-methyltransferase | H(+) + 5-methyltetrahydrofolate(2-) + dimethyl sulfide <-> trimethylsulfonium + (6S)-5,6,7,8-tetrahydrofolate | intracellular | 2.1.1.19 | - | -
10-Formyltetrahydrofolate:5'-phosphoribosylglycinamide formyltransferase | H(+) + N(2)-formyl-N(1)-(5-phospho-D-ribosyl)glycinamide(2-) + (6S)-5,6,7,8-tetrahydrofolate <-> 10-formyltetrahydrofolate(2-) + N(1)-(5-phospho-D-ribosyl)glycinamide(1-) | intracellular | 2.1.2.2 | Dde_2767 or Dde_2835 or Dde_0174 or Dde_0377 or MetaCyc_GH1L_2530_MONOMER | -
10-Formyltetrahydrofolate:5'-phosphoribosyl-5-amino-4-imidazolecarboxamide formyltransferase | 10-formyltetrahydrofolate(2-) + 5-amino-1-(5-phospho-D-ribosyl)imidazole-4-carboxamide(2-) <-> 5-formamido-1-(5-phospho-D-ribosyl)imidazole-4-carboxamide(2-) + (6S)-5,6,7,8-tetrahydrofolate | intracellular | 2.1.2.3 | Dde_0174 or Dde_0377 or Dde_2767 or Dde_2835 or MetaCyc_GH1L_136_MONOMER or MetaCyc_GH1L_317_MONOMER | -
5,10-Methylenetetrahydrofolate:glycine hydroxymethyltransferase | (6R)-5,10-methylenetetrahydrofolate + H2O + glycine <-> L-serine + (6S)-5,6,7,8-tetrahydrofolate | intracellular | 2.1.2.1 | Dde_2432 or Dde_1996 or MetaCyc_GH1L_2183_MONOMER | -
S-aminomethyldihydrolipoylprotein:(6S)-tetrahydrofolate aminomethyltransferase (ammonia-forming) | NH4(+) + dihydrolipoylprotein + (6R)-5,10-methylenetetrahydrofolate <-> (6S)-5,6,7,8-tetrahydrofolate + S(8)-aminomethyldihydrolipoylprotein | intracellular | 2.1.2.10 | Dde_1996 or Dde_2432 | -
R04326 | H2O + N(1)-(5-phospho-D-ribosyl)glycinamide(1-) + (6R)-5,10-methenyltetrahydrofolate <-> 2 H(+) + N(2)-formyl-N(1)-(5-phospho-D-ribosyl)glycinamide(2-) + (6S)-5,6,7,8-tetrahydrofolate | intracellular | 2.1.2.2 | Dde_2767 or Dde_2835 | -
10-Formyltetrahydrofolate:L-methionyl-tRNA N-formyltransferase | (6S)-5,6,7,8-tetrahydrofolate + N-formylmethionyl-tRNA(fMet) <-> 10-formyltetrahydrofolate(2-) + Met-tRNA(Met) | intracellular | 2.1.2.9 | Dde_0014 or Dde_1225 or Dde_3397 | -
5,10-Methenyltetrahydrofolate 5-hydrolase (decyclizing) | H2O + (6R)-5,10-methenyltetrahydrofolate <-> H(+) + 10-formyltetrahydrofolate(2-) | intracellular | 3.5.4.9, 6.3.4.3 | Dde_0296 or MetaCyc_GH1L_246_MONOMER | -
Formate:tetrahydrofolate ligase (ADP-forming) | ATP + formate + (6S)-5,6,7,8-tetrahydrofolate <-> 10-formyltetrahydrofolate(2-) + ADP + phosphate | intracellular | 3.5.4.9, 6.3.4.3 | Dde_0174 or Dde_0377 or Dde_2767 or Dde_2835 or MetaCyc_GH1L_246_MONOMER | -
10-Formyltetrahydrofolate amidohydrolase | H2O + 10-formyltetrahydrofolate(2-) <-> H(+) + formate + (6S)-5,6,7,8-tetrahydrofolate | intracellular | 3.5.1.10 | MetaCyc_GH1L_2530_MONOMER | -
5,10-Methylenetetrahydrofolate:D-alanine 2-hydroxymethyltransferase | D-alanine zwitterion + (6R)-5,10-methylenetetrahydrofolate + H2O <-> 2-methylserine zwitterion + (6S)-5,6,7,8-tetrahydrofolate | intracellular | 2.1.2.7 | Dde_1996 or Dde_2432 | -
10-formyltetrahydrofolate:NADP+ oxidoreductase | H2O + 10-formyltetrahydrofolate(2-) + NADP(+) <-> H(+) + CO(2) + NADPH + (6S)-5,6,7,8-tetrahydrofolate | intracellular | 1.5.1.6 | MetaCyc_GH1L_1062_MONOMER or MetaCyc_GH1L_3031_MONOMER | -
5,10-methylenetetrahydrofolate:NAD+ oxidoreductase | (6R)-5,10-methylenetetrahydrofolate + NAD(+) <-> NADH(2-) + (6R)-5,10-methenyltetrahydrofolate | intracellular | 1.5.1.15, 1.5.1.5 | Dde_0296 or MetaCyc_GH1L_246_MONOMER | -
5,10-methylenetetrahydrofolate:NADP+ oxidoreductase | (6R)-5,10-methylenetetrahydrofolate + NADP(+) <-> (6R)-5,10-methenyltetrahydrofolate + NADPH | intracellular | 1.5.1.5 | Dde_0296 or MetaCyc_GH1L_246_MONOMER | -
5-Formyltetrahydrofolate cyclo-ligase (ADP-forming) | H(+) + ATP + 5-Formyltetrahydrofolate <-> H(+) + (6R)-5,10-methenyltetrahydrofolate + ADP + phosphate | intracellular | 6.3.3.2 | Dde_4006 | -
S-Aminomethyldihydrolipoylprotein:(6S)-tetrahydrofolate aminomethyltransferase (ammonia-forming) | H2O + (6R)-5,10-methenyltetrahydrofolate <-> H(+) + 5-Formyltetrahydrofolate | intracellular | 2.1.2.10 | Dde_1996 | -

Genes: Dde_2767, Dde_2835, Dde_0174, Dde_0377, MetaCyc_GH1L_2530_MONOMER, MetaCyc_GH1L_136_MONOMER, MetaCyc_GH1L_317_MONOMER, Dde_2321, MetaCyc_GH1L_2078_MONOMER, Dde_2432, Dde_1996, MetaCyc_GH1L_2183_MONOMER, Dde_2115, Dde_2328, MetaCyc_GH1L_1891_MONOMER, Dde_2525, MetaCyc_GH1L_2263_MONOMER, Dde_0296, MetaCyc_GH1L_246_MONOMER, Dde_4006, Dde_0014, Dde_1225, Dde_3397, MetaCyc_GH1L_1062_MONOMER, MetaCyc_GH1L_3031_MONOMER

Subsystem: One carbon pool by folate